# Folate biosynthesis - Neisseria meningitidis WUE 2594 (serogroup A)
KEGG pathway nmw00790
Organism: Neisseria meningitidis WUE 2594 (serogroup A) (Prokaryotes > Bacteria > Betaproteobacteria > Neisseria)
The steps and any description are KEGG's general ones. This genome's genes are matched to them by orthology.
Class: Metabolism > Metabolism of cofactors and vitamins

## Tetrahydrofolate biosynthesis, GTP => THF (module M00126, complete in this genome)
1. GTP => Formamidopyrimidine nucleoside triphosphate. GTP + H2O <=> Formamidopyrimidine nucleoside triphosphate (R00428, EC 3.5.4.16). Catalysed by GTP cyclohydrolase IB: NMAA_0633.
2. Formamidopyrimidine nucleoside triphosphate => 2,5-Diaminopyrimidine nucleoside triphosphate. Formamidopyrimidine nucleoside triphosphate + H2O <=> 2,5-Diaminopyrimidine nucleoside triphosphate + Formate (R05046, EC 3.5.4.16). Catalysed by GTP cyclohydrolase IB: NMAA_0633.
3. 2,5-Diaminopyrimidine nucleoside triphosphate <=> 2,5-Diamino-6-(5'-triphosphoryl-3',4'-trihydroxy-2'-oxopentyl)-amino-4-oxopyrimidine (R05048, EC 3.5.4.16). Catalysed by GTP cyclohydrolase IB: NMAA_0633.
4. 2,5-Diamino-6-(5'-triphosphoryl-3',4'-trihydroxy-2'-oxopentyl)-amino-4-oxopyrimidine => 7,8-Dihydroneopterin 3'-triphosphate. 7,8-Dihydroneopterin 3'-triphosphate + H2O <=> 2,5-Diamino-6-(5'-triphosphoryl-3',4'-trihydroxy-2'-oxopentyl)-amino-4-oxopyrimidine (R04639, EC 3.5.4.16). Catalysed by GTP cyclohydrolase IB: NMAA_0633.
5. 7,8-Dihydroneopterin 3'-triphosphate => Dihydroneopterin phosphate. 7,8-Dihydroneopterin 3'-triphosphate + H2O <=> Dihydroneopterin phosphate + Diphosphate (R04638, EC 3.6.1.67). Catalysed by dihydroneopterin triphosphate diphosphatase: ntpA (NMAA_0490).
6. Dihydroneopterin phosphate => 7,8-Dihydroneopterin. Reaction R04621. No gene is listed for this step.
7. 7,8-Dihydroneopterin => 6-(Hydroxymethyl)-7,8-dihydropterin. 7,8-Dihydroneopterin <=> Glycolaldehyde + 6-(Hydroxymethyl)-7,8-dihydropterin (R03504, EC 4.1.2.25). Catalysed by 7,8-dihydroneopterin aldolase/epimerase/oxygenase: folB (NMAA_0829).
8. 6-(Hydroxymethyl)-7,8-dihydropterin => 6-Hydroxymethyl-7,8-dihydropterin diphosphate. ATP + 6-(Hydroxymethyl)-7,8-dihydropterin <=> AMP + 6-Hydroxymethyl-7,8-dihydropterin diphosphate (R03503, EC 2.7.6.3). Catalysed by 2-amino-4-hydroxy-6-hydroxymethyldihydropteridine diphosphokinase: folK (NMAA_0579).
9. From the product of step 7: 6-(Hydroxymethyl)-7,8-dihydropterin => Dihydropteroate. 6-(Hydroxymethyl)-7,8-dihydropterin + 4-Aminobenzoate <=> Dihydropteroate + H2O (R03066, EC 2.5.1.15). Catalysed by dihydropteroate synthase: folP (NMAA_1408).
10. From the product of step 8: 6-Hydroxymethyl-7,8-dihydropterin diphosphate => Dihydropteroate. 6-Hydroxymethyl-7,8-dihydropterin diphosphate + 4-Aminobenzoate <=> Diphosphate + Dihydropteroate (R03067, EC 2.5.1.15). Catalysed by dihydropteroate synthase: folP.
11. Dihydropteroate => Dihydrofolate. ATP + Dihydropteroate + L-Glutamate <=> ADP + Orthophosphate + Dihydrofolate (R02237, EC 6.3.2.12, 6.3.2.17). Catalysed by dihydrofolate synthase / folylpolyglutamate synthase: folC (NMAA_0530).
12. Dihydrofolate <=> Tetrahydrofolate. Tetrahydrofolate + NAD+ <=> Dihydrofolate + NADH + H+ (R00936, EC 1.5.1.3). Catalysed by dihydrofolate reductase: folA (NMAA_1679). Alternatively: Tetrahydrofolate + NADP+ <=> Dihydrofolate + NADPH + H+ (R00939, EC 1.5.1.3). Catalysed by dihydrofolate reductase: folA.

## PreQ1 biosynthesis, GTP => 7-Aminomethyl-7-deazaguanine (module M00988, complete in this genome)
1. GTP => Formamidopyrimidine nucleoside triphosphate. Reaction R00428 (NMAA_0633), as in step 1 of module M00126.
2. Formamidopyrimidine nucleoside triphosphate => 2,5-Diaminopyrimidine nucleoside triphosphate. Reaction R05046 (NMAA_0633), as in step 2 of module M00126.
3. 2,5-Diaminopyrimidine nucleoside triphosphate => 2,5-Diamino-6-(5'-triphosphoryl-3',4'-trihydroxy-2'-oxopentyl)-amino-4-oxopyrimidine. Reaction R05048 (NMAA_0633), as in step 3 of module M00126.
4. 2,5-Diamino-6-(5'-triphosphoryl-3',4'-trihydroxy-2'-oxopentyl)-amino-4-oxopyrimidine => 7,8-Dihydroneopterin 3'-triphosphate. Reaction R04639 (NMAA_0633), as in step 4 of module M00126.
5. 7,8-Dihydroneopterin 3'-triphosphate => 6-Carboxy-5,6,7,8-tetrahydropterin. 7,8-Dihydroneopterin 3'-triphosphate + H2O <=> 6-Carboxy-5,6,7,8-tetrahydropterin + Acetaldehyde + Triphosphate (R09959, EC 4.1.2.50). Catalysed by 6-pyruvoyltetrahydropterin/6-carboxytetrahydropterin synthase: NMAA_0370.
6. 6-Carboxy-5,6,7,8-tetrahydropterin => 7-Carboxy-7-carbaguanine. 6-Carboxy-5,6,7,8-tetrahydropterin <=> 7-Carboxy-7-carbaguanine + Ammonia (R10002, EC 4.3.99.3). Catalysed by 7-carboxy-7-deazaguanine synthase: NMAA_0372.
7. 7-Carboxy-7-carbaguanine => 7-Cyano-7-carbaguanine. 2 ATP + Ammonia + 7-Carboxy-7-carbaguanine <=> 2 AMP + 2 Diphosphate + 7-Cyano-7-carbaguanine (R09978, EC 6.3.4.20). Catalysed by 7-cyano-7-deazaguanine synthase: NMAA_0368.
8. 7-Cyano-7-carbaguanine => 7-Aminomethyl-7-carbaguanine. 7-Aminomethyl-7-carbaguanine + 2 NADP+ <=> 7-Cyano-7-carbaguanine + 2 NADPH + 2 H+ (R07605, EC 1.7.1.13). Catalysed by 7-cyano-7-deazaguanine reductase: NMAA_1670.

## Further reactions
- GTP => 2,5-Diamino-6-(5-phospho-D-ribosylamino)pyrimidin-4(3H)-one. GTP + 4 H2O <=> Formate + 2,5-Diamino-6-(5-phospho-D-ribosylamino)pyrimidin-4(3H)-one + 2 Orthophosphate (R00425, EC 3.5.4.25). Catalysed by GTP cyclohydrolase II: ribA (NMAA_0967); 3,4-dihydroxy 2-butanone 4-phosphate synthase / GTP cyclohydrolase II: ribAB (NMAA_0968).
- 7,8-Dihydroneopterin 3'-triphosphate => 6-Pyruvoyltetrahydropterin. 7,8-Dihydroneopterin 3'-triphosphate <=> 6-Pyruvoyltetrahydropterin + Triphosphate (R04286, EC 4.2.3.12). Catalysed by 6-pyruvoyltetrahydropterin/6-carboxytetrahydropterin synthase: NMAA_0370.
- 7,8-Dihydroneopterin => 7,8-Dihydroxanthopterin. 7,8-Dihydroneopterin + Oxygen <=> 7,8-Dihydroxanthopterin + Formate + Glycolaldehyde (R11037, EC 1.13.11.81). Catalysed by 7,8-dihydroneopterin aldolase/epimerase/oxygenase: folB.
- 7,8-Dihydroneopterin <=> 7,8-Dihydromonapterin (R11073, EC 5.1.99.8). Catalysed by 7,8-dihydroneopterin aldolase/epimerase/oxygenase: folB.
- Dihydrofolate <=> Folate. Dihydrofolate + NAD+ <=> Folate + NADH + H+ (R02235, EC 1.5.1.3). Catalysed by dihydrofolate reductase: folA.
- Folate => Tetrahydrofolate. Tetrahydrofolate + 2 NAD+ <=> Folate + 2 NADH + 2 H+ (R00937, EC 1.5.1.3). Catalysed by dihydrofolate reductase: folA.
- Tetrahydrofolate <=> THF-L-glutamate. ATP + Tetrahydrofolate + L-Glutamate <=> ADP + Orthophosphate + THF-L-glutamate (R00942, EC 6.3.2.17). Catalysed by dihydrofolate synthase / folylpolyglutamate synthase: folC.
- Folate => Tetrahydrofolate. Tetrahydrofolate + 2 NADP+ <=> Folate + 2 NADPH + 2 H+ (R00940, EC 1.5.1.3). Catalysed by dihydrofolate reductase: folA.
- Dihydrofolate <=> Folate. Dihydrofolate + NADP+ <=> Folate + NADPH + H+ (R02236, EC 1.5.1.3). Catalysed by dihydrofolate reductase: folA.
- 7,8-Dihydrobiopterin => Tetrahydrobiopterin. Tetrahydrobiopterin + NADP+ <=> 7,8-Dihydrobiopterin + NADPH + H+ (R11765, EC 1.5.1.3). Catalysed by dihydrofolate reductase: folA.
- Molybdoenzyme molybdenum cofactor => Guanylyl molybdenum cofactor. Molybdoenzyme molybdenum cofactor + GTP <=> Guanylyl molybdenum cofactor + Diphosphate (R11581, EC 2.7.7.77). Catalysed by molybdenum cofactor guanylyltransferase: NMAA_0961.
- Chorismate => 4-Amino-4-deoxychorismate. Chorismate + L-Glutamine <=> 4-Amino-4-deoxychorismate + L-Glutamate (R01716, EC 2.6.1.85). Catalysed by para-aminobenzoate synthetase / 4-amino-4-deoxychorismate lyase: NMAA_0185.
- 4-Amino-4-deoxychorismate => 4-Aminobenzoate. 4-Amino-4-deoxychorismate <=> 4-Aminobenzoate + Pyruvate (R05553, EC 4.1.3.38). Catalysed by para-aminobenzoate synthetase / 4-amino-4-deoxychorismate lyase: NMAA_0185.
- THF-polyglutamate <=> THF-polyglutamate. ATP + THF-polyglutamate(n) + L-Glutamate <=> ADP + Orthophosphate + THF-polyglutamate(n+1) (R04241, EC 6.3.2.17). Catalysed by dihydrofolate synthase / folylpolyglutamate synthase: folC.

## Modules complete in this genome
- Tetrahydrofolate biosynthesis, GTP => THF (M00126)
- PreQ1 biosynthesis, GTP => 7-Aminomethyl-7-deazaguanine (M00988)
